AGORA2 Streptococcus mutans TCI 228: Glutathione metabolism
Organism: Streptococcus mutans TCI 228
5 reactions and 8 genes.

1. Alanyl Aminopeptidase (Cys-Gly), EC 3.4.11.1, 3.4.11.2, 3.4.11.23, 3.4.13.-, 3.4.13.18
   L-cysteinylglycine + H2O => L-cysteine + Glycine  (cytosol)
   Genes: (KAG_RS0106805 or WP_002262966.1) or KAG_RS0108050 or KAG_RS0108525

2. Gamma-Glutamylcysteine Synthetase, EC 6.3.2.2
   ATP + L-cysteine + L-glutamate => ADP + gamma-L-Glutamyl-L-cysteine + H+ + phosphate  (cytosol)
   Genes: KAG_RS0101095

3. Glutathione Synthetase, EC 6.3.2.3
   ATP + gamma-L-Glutamyl-L-cysteine + Glycine => ADP + Reduced glutathione + H+ + phosphate  (cytosol)
   Genes: KAG_RS0101095

4. glutathione disulfide reductase, EC 1.8.1.7
   2 Reduced glutathione + NADP+ <=> Oxidized glutathione + H+ + NADPH  (cytosol)
   Genes: WP_019318667.1 or KAG_RS0103660

5. trypanothione:hydroperoxide oxidoreductase
   N1,N8-Bis(glutathionyl)spermidine + Hydroperoxide <=> H2O + ROH + Trypanothione disulfide  (cytosol)
   Genes: ahpC

Genes: KAG_RS0106805, WP_002262966.1, KAG_RS0108050, KAG_RS0108525, KAG_RS0101095, WP_019318667.1, KAG_RS0103660, ahpC